Plant polysaccharide degradation in Bacillus cereus MSX A12
Subsystem of AGORA2 Bacillus cereus MSX A12, a genome-scale metabolic model of Bacillus cereus MSX A12, version 2.01. It holds 6 reactions and 6 genes.

1. UDP-apiose:apigenin 7-O-beta-D-glucoside 2-O-beta-D-apiofuranosyltransferase
   Apigenin 7-O-beta-D-glucoside + UDP-apiose ⇌ Apigenin 7-O-[beta-D-apiosyl-(1->2)-beta-D-glucoside] + H+ + UDP  (cytosol)
   Genes: II7_RS19620

2. ATP:L-arabinose 1-phosphotransferase
   L-arabinose + ATP ⇌ ADP + beta-L-Arabinose 1-phosphate  (cytosol)
   Genes: WP_000416988.1 or II7_RS05795

3. Beta-2-1 fructan degradation, extracellular, EC 3.2.1.65
   2 H2O + Kestose (2 fru, 1 glc inulin-type fructo-oligosaccharide) → 2 D-Fructose + D-glucose  (extracellular space)

4. Beta-2-1 fructan degradation, extracellular, EC 3.2.1.65
   4 H2O + Kestopentaose (4 fru, 1 glc inulin-type fructo-oligosaccharide) → 4 D-Fructose + D-glucose  (extracellular space)

5. Beta-2-1 fructan degradation, extracellular, EC 3.2.1.65
   3 H2O + Kestotetraose (3 fru, 1 glc inulin-type fructo-oligosaccharide) → 3 D-Fructose + D-glucose  (extracellular space)

6. sucrose hydrolyzing enzyme, EC 3.2.1.26
   H2O + Sucrose → D-Fructose + D-glucose  (cytosol)
   Genes: II7_RS01260 or WP_001044744.1 or WP_000415195.1

Genes: II7_RS19620, WP_000416988.1, II7_RS05795, II7_RS01260, WP_001044744.1, WP_000415195.1